De Novo Triacylglycerol Biosynthesis TG(a-25:0/i-15:0/12:0) (PW148771)

Organism: Mus musculus
Category: Metabolic
Propagated by homology from PW040250

Summary:
A triglyceride (TG, triacylglycerol, TAG, or triacylglyceride) is an ester derived from glycerol and three fatty acids. Triglycerides are the main constituents of body fat in humans and other animals, as well as vegetable fat. They are also present in the blood to enable the bidirectional transference of adipose fat and blood glucose from the liver, and are a major component of human skin oils. (Wikipedia) De novo biosynthesis of triglycerides is also known as the phosphatidic acid pathway, and it is mainly associated with the liver and adipose tissue. All membrane-localized enzymes are coloured dark green in the image. First, dihydroxyacetone phosphate (or glycerone phosphate) from glycolysis is used by the cytosolic enzyme glycerol-3-phosphate dehydrogenase [NAD(+)] to synthesize sn-glycerol 3-phosphate. Second, the mitochondrial outer membrane enzyme glycerol-3-phosphate acyltransferase esterifies an acyl-group to the sn-1 position of sn-glycerol 3-phosphate to form 1-acyl-sn-glycerol 3-phosphate (lysophosphatidic acid or LPA). The next three steps are localized to the endoplasmic reticulum membrane. The enzyme 1-acyl-sn-glycerol-3-phosphate acyltransferase converts LPA into phosphatidic acid (1,2-diacyl-sn-glycerol 3-phosphate) by esterifying an acyl-group to the sn-2 position of the glycerol backbone. Next, magnesium-dependent phosphatidate phosphatase catalyzes the conversion of phosphatidic acid into diacylglycerol. Last, the enzyme diacylglycerol O-acyltransferase synthesizes triacylglycerol from diacylglycerol and a fatty acyl-CoA.

Proteins:
Glycerol-3-phosphate dehydrogenase [NAD(+)], cytoplasmic (Gpd1, P13707)

Metabolites:
Anteisopentacosanoyl-CoA; Coenzyme A; DG(a-25:0/i-15:0/0:0); Dihydroxyacetone phosphate; Glycerol 3-phosphate; Hydrogen Ion; Isopentadecanoyl-CoA; Lauroyl-CoA; LysoPA(a-25:0/0:0); NAD; NADH; PA(a-25:0/i-15:0); Phosphate; TG(a-25:0/i-15:0/12:0); Water

Reactions among these elements:
1. Dihydroxyacetone phosphate + NADH => Glycerol 3-phosphate + NAD; enzyme: Glycerol-3-phosphate dehydrogenase [NAD(+)], cytoplasmic (Gpd1)
2. Anteisopentacosanoyl-CoA + Glycerol 3-phosphate => Coenzyme A + LysoPA(a-25:0/0:0); enzyme: Glycerol-3-phosphate acyltransferase (Gpam)
3. LysoPA(a-25:0/0:0) + Isopentadecanoyl-CoA => Coenzyme A + PA(a-25:0/i-15:0); enzyme: 1-Acyl-sn-glycerol-3-phosphate acyltransferase (Agpat2)
4. PA(a-25:0/i-15:0) + Water => DG(a-25:0/i-15:0/0:0) + Phosphate; enzyme: Phosphatidate phosphatase (Lpin1)
5. DG(a-25:0/i-15:0/0:0) + Lauroyl-CoA => TG(a-25:0/i-15:0/12:0) + Coenzyme A; enzyme: Diacylglycerol O-acyltransferase